Alanine, aspartate and glutamate metabolism in an organism or community that the file does not name
Subsystem of HepG2_ecModel (SysBioChalmers/EnzymeConstrained_humanModels), a genome-scale metabolic model of an organism or community that the file does not name. It holds 3 reactions and 1 gene.
The model file names no subsystems; reactions are grouped by the subsystem or pathway that their identifiers have in BiGG, VMH, KEGG or MetaCyc, so a group may be only a fragment of its pathway.

reaction | equation | compartment | EC | gene rule | PMID
HMR_8626 | acetyl-CoA + aspartate => CoA + N-acetyl-L-aspartate | mitochondria | - | - | -
HMR_7642 | D-alanine => alanine | cytosol | - | PLPBP | -
HMR_7642_REV: (reversible) | alanine => D-alanine | cytosol | - | PLPBP | -